One subsystem of KBase model GCF_000832905.1, a genome-scale metabolic model of Heyndrickxia coagulans DSM 1 = ATCC 7050: 3 reactions and 3 genes.
The model file names no subsystems; reactions are grouped by the subsystem or pathway that their identifiers have in BiGG, VMH, KEGG or MetaCyc, so a group may be only a fragment of its pathway.

reaction | equation | compartment | EC | gene rule | PMID
ATP:D-fructose-1-phosphate 6-phosphotransferase | ATP + D-fructose-1-phosphate <-> ADP + H+ + D-fructose-1,6-bisphosphate | cytosol | 2.7.1.56 | pfkB [BF29_RS03460] | -
D-Fructose 1-phosphate D-glyceraldehyde-3-phosphate-lyase | D-fructose-1-phosphate <-> Glycerone-phosphate + D-Glyceraldehyde | cytosol | 4.1.2.13 | BF29_RS10160 | -
L-Rhamnulose-1-phosphate lactaldehyde-lyase | L-Rhamnulose 1-phosphate <-> Glycerone-phosphate + L-Lactaldehyde | cytosol | 4.1.2.19 | BF29_RS00470 | -

Subsystem: Fructose and mannose metabolism